One subsystem of 1121102.3 (emmamglass/ProbioticsAndWomensHealth), a genome-scale metabolic model of Campylobacter ureolyticus DSM 20703: 3 reactions and 3 genes.
The model file names no subsystems; reactions are grouped by the subsystem or pathway that their identifiers have in BiGG, VMH, KEGG or MetaCyc, so a group may be only a fragment of its pathway.
The model names genes by KEGG entries, such as cure:CUREO_1209. These are probably homologs, not this organism's own genes.

reaction | equation | compartment | EC | gene rule | PMID
ALAR | L-Alanine ⇌ D-Alanine | cytosol | 5.1.1.1 | cure:CUREO_1209 | -
ALAALAr | ATP + 2 D-Alanine → ADP + Phosphate + H+ + Ala-Ala | cytosol | 6.3.2.4 | cure:CUREO_0884 | -
D-Alanine Aminotransferase | 2-Oxoglutarate + D-Alanine ⇌ Pyruvate + D-Glutamate | cytosol | 2.6.1.21 | cure:CUREO_1075 | -

Subsystem: D-Alanine metabolism